One subsystem of metaCycRxns (SysBioChalmers/RAVEN), a genome-scale metabolic model of an organism or community that the file does not name: 3 reactions.

1. rxn12058, EC 3.1.7.11
   Geranyldiphosphate + H2O -> Geraniol + PPi

2. geraniol:NADP+ oxidoreductase, EC 1.1.1.183
   Geraniol + NADP -> Geranial + NADPH + H+

3. rxn07888
   Geranial <-> Neral

Subsystem: geraniol and geranial biosynthesis